Pathway: Glyoxylate and dicarboxylate metabolism - Salmonella enterica subsp. enterica serovar Paratyphi A AKU12601
KEGG pathway sek00630
Organism: Salmonella enterica subsp. enterica serovar Paratyphi A AKU12601 (Prokaryotes > Bacteria > Enterobacteria > Salmonella)
The steps and any description are KEGG's general ones. This genome's genes are matched to them by orthology.
Class: Metabolism > Carbohydrate metabolism

Glyoxylate cycle (module M00012, complete in this genome):
1) Acetyl-CoA + Oxaloacetate <=> Citrate. Citrate + CoA <=> Acetyl-CoA + H2O + Oxaloacetate (R00351, EC 2.3.3.1, 2.3.3.5). Catalysed by citrate synthase: SSPA1875; 2-methylcitrate synthase: SSPA2196.
2) Citrate <=> cis-Aconitate. Citrate <=> cis-Aconitate + H2O (R01325, EC 4.2.1.3). Catalysed by aconitate hydratase 2 / 2-methylisocitrate dehydratase: SSPA0158; aconitate hydratase A / 2-methylisocitrate dehydratase: SSPA1083.
3) cis-Aconitate <=> Isocitrate. Isocitrate <=> cis-Aconitate + H2O (R01900, EC 4.2.1.3). Catalysed by aconitate hydratase 2 / 2-methylisocitrate dehydratase: SSPA0158; aconitate hydratase A / 2-methylisocitrate dehydratase: SSPA1083.
4) Isocitrate => Glyoxylate. Isocitrate <=> Succinate + Glyoxylate (R00479, EC 4.1.3.1). Catalysed by isocitrate/methylisocitrate lyase: SSPA3732.
5) Acetyl-CoA + Glyoxylate <=> (S)-Malate. (S)-Malate + CoA <=> Acetyl-CoA + H2O + Glyoxylate (R00472, EC 2.3.3.9). Catalysed by malate synthase: SSPA3731.
6) (S)-Malate <=> Oxaloacetate. (S)-Malate + NAD+ <=> Oxaloacetate + NADH + H+ (R00342, EC 1.1.1.37). Catalysed by malate dehydrogenase: SSPA3012.

Further reactions:
* Acetyl-CoA => Acetoacetyl-CoA. 2 Acetyl-CoA <=> CoA + Acetoacetyl-CoA (R00238, EC 2.3.1.9). Catalysed by acetyl-CoA C-acetyltransferase: SSPA2689.
* 2-Phosphoglycolate => Glycolate. 2-Phosphoglycolate + H2O <=> Glycolate + Orthophosphate (R01334, EC 3.1.3.18). Catalysed by phosphoglycolate phosphatase: SSPA3123.
* Hydrogen peroxide => Oxygen. 2 Hydrogen peroxide <=> Oxygen + 2 H2O (R00009, EC 1.11.1.6). Catalysed by catalase: SSPA1417.
* Glycine => L-Serine. 5,10-Methylenetetrahydrofolate + Glycine + H2O <=> Tetrahydrofolate + L-Serine (R00945, EC 2.1.2.1). Catalysed by glycine hydroxymethyltransferase: SSPA0293.
* Hydroxypyruvate => D-Glycerate. D-Glycerate + NAD+ <=> Hydroxypyruvate + NADH + H+ (R01388, EC 1.1.1.81). Catalysed by glyoxylate/hydroxypyruvate/2-ketogluconate reductase: SSPA3265; glyoxylate/hydroxypyruvate reductase: SSPA1596.
* Hydroxypyruvate => D-Glycerate. D-Glycerate + NADP+ <=> Hydroxypyruvate + NADPH + H+ (R01392, EC 1.1.1.79, 1.1.1.81). Catalysed by glyoxylate/hydroxypyruvate/2-ketogluconate reductase: SSPA3265; glyoxylate/hydroxypyruvate reductase: SSPA1596.
* Glycine => Ammonia. Glycine + Tetrahydrofolate + NAD+ <=> 5,10-Methylenetetrahydrofolate + Ammonia + CO2 + NADH + H+ (R01221, EC 1.4.1.27). Catalysed by glycine cleavage system P protein (glycine dehydrogenase): SSPA2723; dihydrolipoyl dehydrogenase: SSPA0154; glycine cleavage system T protein (aminomethyltransferase): SSPA2725; glycine cleavage system H protein: SSPA2724.
* Glyoxylate => 2-Hydroxy-3-oxopropanoate. 2 Glyoxylate <=> 2-Hydroxy-3-oxopropanoate + CO2 (R00013, EC 4.1.1.47). Catalysed by tartronate-semialdehyde synthase: SSPA2049.
* Formate <=> CO2. Formate + NAD+ <=> H+ + CO2 + NADH (R00519, EC 1.17.1.9). Catalysed by formate dehydrogenase iron-sulfur subunit: SSPA3607; formate dehydrogenase subunit gamma: SSPA3606.
* Glycolate <=> Glyoxylate. Glycolate + NADP+ <=> Glyoxylate + NADPH + H+ (R00465, EC 1.1.1.79). Catalysed by glyoxylate/hydroxypyruvate/2-ketogluconate reductase: SSPA3265; glyoxylate/hydroxypyruvate reductase: SSPA1596.
* L-Glutamate => L-Glutamine. ATP + L-Glutamate + Ammonia <=> ADP + Orthophosphate + L-Glutamine (R00253, EC 6.3.1.2). Catalysed by glutamine synthetase: SSPA3578.
* Hydroxypyruvate <=> 2-Hydroxy-3-oxopropanoate (R01394, EC 5.3.1.22). Catalysed by hydroxypyruvate isomerase: SSPA2048.
* D-Glycerate <=> 2-Hydroxy-3-oxopropanoate. D-Glycerate + NAD+ <=> 2-Hydroxy-3-oxopropanoate + NADH + H+ (R01745, EC 1.1.1.60). Catalysed by 2-hydroxy-3-oxopropionate reductase: SSPA2047, SSPA2910.
* D-Glycerate <=> 2-Hydroxy-3-oxopropanoate. D-Glycerate + NADP+ <=> 2-Hydroxy-3-oxopropanoate + NADPH + H+ (R01747, EC 1.1.1.60). Catalysed by 2-hydroxy-3-oxopropionate reductase: SSPA2047, SSPA2910.
* D-Glycerate => 2-Phospho-D-glycerate. D-Glycerate + ATP <=> 2-Phospho-D-glycerate + ADP (R08572, EC 2.7.1.165). Catalysed by glycerate 2-kinase: SSPA0352, SSPA2043, SSPA2631, SSPA2909.
* Acetate => Acetyl-CoA. ATP + Acetate + CoA <=> AMP + Diphosphate + Acetyl-CoA (R00235, EC 6.2.1.1). Catalysed by acetyl-CoA synthetase: SSPA3799.
* (R,R)-Tartaric acid <=> Oxaloacetate. (R,R)-Tartaric acid <=> Oxaloacetate + H2O (R00339, EC 4.2.1.32). Catalysed by L(+)-tartrate dehydratase alpha subunit: SSPA3009; L(+)-tartrate dehydratase beta subunit: SSPA3008.
* 4-Hydroxy-2-oxoglutarate <=> Pyruvate + Glyoxylate (R00470, EC 4.1.3.42). Catalysed by 2-dehydro-3-deoxyphosphogluconate aldolase / (4S)-4-hydroxy-2-oxoglutarate aldolase: SSPA0919.
* N-Formylderivatives => Formate. 10-Formyltetrahydrofolate + H2O <=> Formate + Tetrahydrofolate (R00944, EC 3.5.1.10). Catalysed by formyltetrahydrofolate deformylase: SSPA1041.
* Ethylene glycol <=> Glycolaldehyde. Ethylene glycol + NAD+ <=> Glycolaldehyde + NADH + H+ (R01781, EC 1.1.1.77). Catalysed by lactaldehyde reductase: SSPA2643.

Compounds on the reference map, across all species:
Oxygen; CO2; Ammonia; Pyruvate; Acetyl-CoA; L-Glutamate; 2-Oxoglutarate; Hydrogen peroxide; Acetate; Oxaloacetate; Glycine; Succinate; Glyoxylate; L-Aspartate; Formate; L-Glutamine; L-Serine; Succinyl-CoA; Propanoyl-CoA; Glycerone phosphate; Butanoyl-CoA; (S)-Malate; Citrate; Glycolate; Hydroxypyruvate; 3-Phospho-D-glycerate; Oxalate; D-Glycerate; Glycolaldehyde; Isocitrate; Oxalyl-CoA; Acetoacetyl-CoA; cis-Aconitate; meso-Tartaric acid; 2-Phospho-D-glycerate; (S)-Methylmalonyl-CoA; Formyl-CoA; Crotonoyl-CoA; Pentanoyl-CoA; (R,R)-Tartaric acid; Dihydroxyfumarate; 2-Phosphoglycolate; 4-Hydroxy-2-oxoglutarate; 2-Hydroxy-3-oxopropanoate; D-Ribulose 1,5-bisphosphate; (R)-Methylmalonyl-CoA; Ethylene glycol; Mesaconate; 3-Ethylmalate; 3-Oxalomalate; 3-Propylmalate; Formyl phosphate; 2-Hydroxy-3-oxoadipate; 2-Hydroxy-3-oxosuccinate; trans-2,3-Epoxysuccinate; (R)-3-Hydroxybutanoyl-CoA; L-threo-3-Methylaspartate; L-Malyl-CoA; Iminoaspartate; L-erythro-3-Methylmalyl-CoA; 2-Methylfumaryl-CoA; N-Formylderivatives; (2S)-Ethylmalonyl-CoA; (2S)-Methylsuccinyl-CoA; D-erythro-3-Hydroxyaspartate; (2R)-Ethylmalonyl-CoA; D-Ribulose 1-phosphate

Modules complete in this genome:
* Glyoxylate cycle (M00012)
* Glycine cleavage system (M00621)

Related pathways:
* Glycolysis / Gluconeogenesis; Citrate cycle (TCA cycle); Pentose phosphate pathway; Ascorbate and aldarate metabolism; Fatty acid degradation; Purine metabolism; Alanine, aspartate and glutamate metabolism; Glycine, serine and threonine metabolism; Cysteine and methionine metabolism; Pyruvate metabolism; Carbon fixation by Calvin cycle; Vitamin B6 metabolism; Nitrogen metabolism
